28132.5 (emmamglass/Bacterial_Pathogens_GENRE_Database): Pantothenate and CoA biosynthesis
Organism: Prevotella melaninogenica
10 reactions and 9 genes.
The model file names no subsystems; reactions are grouped by the subsystem or pathway that their identifiers have in BiGG, VMH, KEGG or MetaCyc, so a group may be only a fragment of its pathway.
Identifiers like pmz:HMPREF0659_A6837 are KEGG genes, often of other species, which seem to stand in for this genome's matching genes.

reaction | equation | compartment | EC | gene rule | PMID
rxn30578_c: 3-CH3-2-OXOBUTANOATE-OH-CH3-XFER-RXN | H2O + 3-Methyl-2-oxobutanoate + 5-10-Methylenetetrahydrofolate ⇌ 2-Dehydropantoate + Tetrahydrofolate | cytosol | 2.1.2.11 | pmz:HMPREF0659_A6837 | -
rxn37906_c: (R)-Pantoate:NADP+ 2-oxidoreductase | NADP + Pantoate ⇌ NADPH + H+ + 2-Dehydropantoate | cytosol | 1.1.1.169 | hyp:A0257_21400 or sdz:Asd1617_00381 | -
rxn02128_c: ATP:pantothenate 4'-phosphotransferase | Pantetheine + ATP ⇌ Phosphopantetheine + ADP + H+ | cytosol | 2.7.1.33, 2.7.1.34 | pmz:HMPREF0659_A6904 | -
rxn32643_c: Pantetheine-Phosphate Adenylyltransferase | ATP + Phosphopantetheine → PPi + Dephospho-CoA | cytosol | 2.7.7.3 | pmz:HMPREF0659_A5058 | -
rxn33067_c: Dephospho-Coa Kinase | Dephospho-CoA + ATP → ADP + CoA + H+ | cytosol | 2.7.1.24 | pdt:Prede_1602 or pmz:HMPREF0659_A6028 | -
rxn12510_c: ATP:pantothenate 4'-phosphotransferase | PAN + ATP ⇌ 4-phosphopantothenate + ADP + H+ | cytosol | 2.7.1.33 | pmz:HMPREF0659_A6904 | -
rxn09177_c: (R)-4'-Phosphopantothenate:L-Cysteine Ligase | 4-phosphopantothenate + CTP + L-Cysteine → PPi + CMP + 2 H+ + (R)-4'-Phosphopantothenoyl-L-cysteine | cytosol | 6.3.2.5 | pmz:HMPREF0659_A5675 | -
rxn03047_c: ATP:pantothenate 4'-phosphotransferase | N-Pantothenoylcysteine + ATP ⇌ (R)-4'-Phosphopantothenoyl-L-cysteine + ADP + H+ | cytosol | 2.7.1.33 | pmz:HMPREF0659_A6904 | -
rxn02341_c: N-[(R)-4'-Phosphopantothenoyl]-L-cysteine carboxy-lyase | (R)-4'-Phosphopantothenoyl-L-cysteine + H+ → CO2 + Phosphopantetheine | cytosol | 4.1.1.36 | pmz:HMPREF0659_A5675 | -
rxn06023_c: CoA:apo-[acyl-carrier-protein] pantetheinephosphotransferase | apo-ACP + CoA ⇌ Adenosine 3-5-bisphosphate + ACP | cytosol | 2.7.8.-, 2.7.8.7 | pmz:HMPREF0659_A5606 | -

Genes: pmz:HMPREF0659_A6837, pdt:Prede_1602, pmz:HMPREF0659_A6028, pmz:HMPREF0659_A6904, hyp:A0257_21400, sdz:Asd1617_00381, pmz:HMPREF0659_A5675, pmz:HMPREF0659_A5606, pmz:HMPREF0659_A5058